C_acetobutylicum (DriesClose/Validation-PaRMMoSaHN): S-methyl-5-thio-alpha-D-ribose 1-phosphate degradation III
Organism: an organism or community that the file does not name
3 reactions and 7 genes.

1. O-acetyl-L-homoserine:methanethiol 3-amino-3-carboxypropyltransferase, EC 2.5.1.49
   MTTL + O-Acetyl-L-homoserine → H+ + L-Methionine + Acetate  (cytosol)
   Genes: BCPNCO_00570 or BCPNCO_02180 or BCPNCO_02185 or BCPNCO_04915 or BCPNCO_14250
   KEGG R00651; MetaNetX MNXR95634

2. O-acetyl-L-homoserine:hydrogen sulfide S-(3-amino-3-carboxypropyl)transferase, EC 2.5.1.49
   O-Acetyl-L-homoserine + H2S → Acetate + Homocysteine  (cytosol)
   Genes: BCPNCO_00570 or BCPNCO_02180 or BCPNCO_02185 or BCPNCO_04915 or BCPNCO_14250
   KEGG R01287; MetaNetX MNXR95631

3. O3-acetyl-L-serine:thiosulfate 2-amino-2-carboxyethyltransferase (reducing, L-cysteine-forming), EC 2.5.1.49
   O-Acetyl-L-serine + H2S2O3 + trdrd → H+ + Acetate + L-Cysteine + Sulfite + trdox  (cytosol)
   Genes: BCPNCO_00570 or BCPNCO_02180 or BCPNCO_02185 or BCPNCO_04915 or BCPNCO_04920 or BCPNCO_11455 or BCPNCO_14250
   KEGG R04859; MetaNetX MNXR95636